2702.434 (emmamglass/bacterialvaginosis_interactions): Selenocompound metabolism
Organism: Gardnerella vaginalis
4 reactions and 12 genes.
The model file names no subsystems; reactions are grouped by the subsystem or pathway that their identifiers have in BiGG, VMH, KEGG or MetaCyc, so a group may be only a fragment of its pathway.
Identifiers like tsm:ASU32_13775 are KEGG genes, often of other species, which seem to stand in for this genome's matching genes.

1. Hydrogen selenide:NADP+ oxidoreductase, EC 1.8.1.-, 1.8.1.9
   Selenite + 3 NADPH + 4 H+ ⇌ Selenide + 3 H2O + 3 NADP  (cytosol)
   Genes: tsm:ASU32_13775 or cmr:Cycma_1744 or gvg:HMPREF0421_20118 or tvo:TVG1183005

2. methaneselenol:NADP+ oxidoreductase, EC 1.8.1.9
   Methylselenic acid + 2 NADPH + 3 H+ ⇌ Methaneselenol + 2 H2O + 2 NADP  (cytosol)
   Genes: tsm:ASU32_13775 or cmr:Cycma_1744 or gvg:HMPREF0421_20118 or tvo:TVG1183005

3. ATP:selenate adenylyltransferase, EC 2.7.7.4
   Selenate + ATP ⇌ PPi + Adenylylselenate  (cytosol)
   Genes: pmob:HG718_01310 or abq:ABAZ39_06030 or rpd:RPD_1153 or gak:X907_0578 or azt:TSH58p_03810 or rpe:RPE_1761

4. 5-methyltetrahydropteroyltri-L-glutamate:L-selenohomocysteine Se-methyltransferase, EC 2.1.1.13, 2.1.1.14
   5-Methyltetrahydropteroyltri-L-glutamate + Selenohomocysteine ⇌ Tetrahydropteroyltri-L-glutamate + Selenomethionine  (cytosol)
   Genes: daa:AKL17_2636 or gvh:HMPREF9231_0819